Selenocompound metabolism in Sanguibacteroides justesenii
Subsystem of 1547597.7 (emmamglass/ProbioticsAndWomensHealth), a genome-scale metabolic model of Sanguibacteroides justesenii. It holds 5 reactions and 19 genes.
The model file names no subsystems; reactions are grouped by the subsystem or pathway that their identifiers have in BiGG, VMH, KEGG or MetaCyc, so a group may be only a fragment of its pathway.
Gene identifiers with a prefix, such as psim:KR76_26690, appear to be sequence matches in KEGG and can belong to other species.

1. Hydrogen selenide:NADP+ oxidoreductase, EC 1.8.1.-, 1.8.1.9
   3 NADPH + Selenite + 4 H+ <=> 3 H2O + 3 NADP + Selenide  (cytosol)
   Genes: psim:KR76_26690 or goq:ACH46_10195 or mdx:BTO20_18380 or mmm:W7S_15630 or txy:Thexy_0250 or mul:MUL_1479 or lhh:LBH_1425 or buy:D8S85_20325 or myn:MyAD_13165 or mjd:JDM601_2244

2. methaneselenol:NADP+ oxidoreductase, EC 1.8.1.9
   Methylselenic acid + 2 NADPH + 3 H+ <=> Methaneselenol + 2 H2O + 2 NADP  (cytosol)
   Genes: psim:KR76_26690 or goq:ACH46_10195 or mdx:BTO20_18380 or mmm:W7S_15630 or txy:Thexy_0250 or mul:MUL_1479 or lhh:LBH_1425 or buy:D8S85_20325 or myn:MyAD_13165 or mjd:JDM601_2244

3. Selenomethionine methanethiol-lyase (deaminating), EC 4.4.1.1, 4.4.1.11
   Selenomethionine + H2O <=> Methaneselenol + NH3 + 2-Oxobutyrate  (cytosol)
   Genes: cbi:CLJ_B0032

4. ATP:selenate adenylyltransferase, EC 2.7.7.4
   Selenate + ATP <=> PPi + Adenylylselenate  (cytosol)
   Genes: bot:CIT37_06100 or rpd:RPD_1153 or alus:STSP2_00020 or gak:X907_0578 or nio:NITINOP_1277 or svo:SVI_1500

5. 5-methyltetrahydropteroyltri-L-glutamate:L-selenohomocysteine Se-methyltransferase, EC 2.1.1.13, 2.1.1.14
   5-Methyltetrahydropteroyltri-L-glutamate + Selenohomocysteine <=> Tetrahydropteroyltri-L-glutamate + Selenomethionine  (cytosol)
   Genes: daa:AKL17_2636 or buy:D8S85_03065